One subsystem of 895 (emmaatlls/git_repository_emma), a genome-scale metabolic model of an organism or community that the file does not name: 3 reactions and 4 genes.
The model file names no subsystems; reactions are grouped by the subsystem or pathway that their identifiers have in BiGG, VMH, KEGG or MetaCyc, so a group may be only a fragment of its pathway.

1. Galactose-6-phosphate isomerase
   D-Galactose 6-phosphate ⇌ D-Tagatose 6-phosphate  (cytosol)
   Genes: OKGECE_02422

2. Aldose 1-epimerase (galactose), EC 5.1.3.3
   Beta D-Galactose → D-Galactose  (cytosol)
   Genes: OKGECE_02358 or OKGECE_02921

3. Raffinose galactohydrolase, EC 3.2.1.22
   H2O + Raffinose → D-Galactose + Sucrose  (cytosol)
   Genes: OKGECE_03418

Subsystem: Galactose metabolism